Pathway: Metabolic pathways - Hyphomicrobium sp. MC1 (part 6 of 8)
KEGG pathway hmc01100
Organism: Hyphomicrobium sp. MC1 (Prokaryotes > Bacteria > Alphaproteobacteria > Hyphomicrobium)
Derived from the reference map by orthology, which does not show that the pathway is active here.

Further reactions
* (S)-1-Pyrroline-5-carboxylate <=> L-Proline. L-Proline + NAD+ <=> (S)-1-Pyrroline-5-carboxylate + NADH + H+ (R01248, EC 1.5.1.2). Catalysed by pyrroline-5-carboxylate reductase: proC.
* 3-Phosphonooxypyruvate <=> O-Phospho-L-serine. O-Phospho-L-serine + 2-Oxoglutarate <=> 3-Phosphonooxypyruvate + L-Glutamate (R04173, EC 2.6.1.52). Catalysed by phosphoserine aminotransferase: serC.
* Prephenate <=> Phenylpyruvate. Prephenate <=> Phenylpyruvate + H2O + CO2 (R01373, EC 4.2.1.51). Catalysed by prephenate dehydratase: HYPMC_0632.
* Phenylpyruvate <=> L-Phenylalanine. L-Phenylalanine + 2-Oxoglutarate <=> Phenylpyruvate + L-Glutamate (R00694, EC 2.6.1.1, 2.6.1.9). Catalysed by aspartate aminotransferase: aatA; histidinol-phosphate aminotransferase: HYPMC_1286, hisC.
* Prephenate <=> 3-(4-Hydroxyphenyl)pyruvate. Prephenate + NAD+ <=> 3-(4-Hydroxyphenyl)pyruvate + CO2 + NADH + H+ (R01728, EC 1.3.1.12). Catalysed by cyclohexadieny/prephenate dehydrogenase: HYPMC_4071.
* L-Arogenate <=> L-Tyrosine. L-Arogenate + NAD+ <=> L-Tyrosine + CO2 + NADH + H+ (R00732, EC 1.3.1.43). Catalysed by cyclohexadieny/prephenate dehydrogenase: HYPMC_4071.
* Toluene <=> Benzyl alcohol. Benzyl alcohol + 2 Oxidized ferredoxin + H2O <=> Toluene + Oxygen + 2 Reduced ferredoxin + 2 H+ (R02550, EC 1.14.13.-). Catalysed by toluene monooxygenase system protein A: tmoA (HYPMC_2245); toluene monooxygenase system protein B: HYPMC_2244; toluene monooxygenase system ferredoxin subunit: tmoC (HYPMC_2243); toluene monooxygenase system protein D: tmoD (HYPMC_2242); toluene monooxygenase system protein E: tmoE (HYPMC_2241).
* L-Arogenate <=> L-Phenylalanine. L-Arogenate <=> L-Phenylalanine + H2O + CO2 (R00691, EC 4.2.1.51). Catalysed by prephenate dehydratase: HYPMC_0632.
* L-Ornithine <=> Putrescine. L-Ornithine <=> Putrescine + CO2 (R00670, EC 4.1.1.17). Catalysed by ornithine decarboxylase: HYPMC_2310.
* N-Acylsphingosine <=> Glucosylceramide. UDP-glucose + N-Acylsphingosine <=> UDP + Glucosylceramide (R01497, EC 2.4.1.80). Catalysed by ceramide glucosyltransferase: HYPMC_2933, HYPMC_3764, HYPMC_4291.
* Nitrate <=> Nitrite. Nitrate + Hydroquinone <=> Nitrite + Quinone + H2O (R09497, EC 1.7.5.1). Catalysed by nitrate reductase / nitrite oxidoreductase, alpha subunit: narG; nitrate reductase / nitrite oxidoreductase, beta subunit: narH; nitrate reductase gamma subunit: narI.
* Methanol <=> Formaldehyde. Methanol + 2 Ferricytochrome cL <=> Formaldehyde + 2 Ferrocytochrome cL + 2 H+ (R01146, EC 1.1.2.10, 1.1.2.7). Catalysed by methanol dehydrogenase (cytochrome c) subunit 1: mxaF (HYPMC_0485); methanol dehydrogenase (cytochrome c) subunit 2: mxaI (HYPMC_0488); lanthanide-dependent methanol dehydrogenase: HYPMC_0800, HYPMC_1896, HYPMC_3613, HYPMC_4120.
* D-Glucose 1-phosphate <=> D-Glucose 6-phosphate (R08639, EC 5.4.2.2). Catalysed by phosphomannomutase / phosphoglucomutase: HYPMC_2323.
* Thiosulfate <=> Tetrathionate. 2 Thiosulfate + 2 Ferricytochrome c <=> Tetrathionate + 2 Ferrocytochrome c (R00029, EC 1.8.2.2). Catalysed by thiosulfate dehydrogenase: HYPMC_2182.
* GDP-4-dehydro-6-deoxy-D-mannose <=> GDP-L-fucose. GDP-L-fucose + NADP+ <=> GDP-4-dehydro-6-deoxy-D-mannose + NADPH + H+ (R05692, EC 1.1.1.271). Catalysed by GDP-L-fucose synthase: fcl (HYPMC_1521).
* Hexadecanoic acid <=> Palmitoyl-CoA. ATP + Hexadecanoic acid + CoA <=> AMP + Palmitoyl-CoA + Diphosphate (R01280, EC 6.2.1.3). Catalysed by long-chain-fatty-acid---CoA ligase: lcfA (HYPMC_2192).
* Ubiquinone + NADH + H+ => Ubiquinol + NAD+. Ubiquinone + NADH + H+ + 4 H+ <=> Ubiquinol + NAD+ + 4 H+ (R11945, EC 7.1.1.2). Catalysed by NADH-quinone oxidoreductase subunit A: nuoA (HYPMC_2902); NADH-quinone oxidoreductase subunit B: nuoB (HYPMC_2901); NADH-quinone oxidoreductase subunit C: nuoC (HYPMC_2900); NADH-quinone oxidoreductase subunit D: nuoD (HYPMC_2897); NADH-quinone oxidoreductase subunit E: nuoE (HYPMC_2894); NADH-quinone oxidoreductase subunit F: nuoF (HYPMC_2893); NADH-quinone oxidoreductase subunit G: nuoG (HYPMC_2892); NADH-quinone oxidoreductase subunit H: nuoH (HYPMC_2891); NADH-quinone oxidoreductase subunit I: nuoI (HYPMC_2890); NADH-quinone oxidoreductase subunit J: nuoJ (HYPMC_2889); NADH-quinone oxidoreductase subunit K: nuoK (HYPMC_2888); NADH-quinone oxidoreductase subunit L: nuoL (HYPMC_2887); NADH-quinone oxidoreductase subunit M: nuoM (HYPMC_2886); NADH-quinone oxidoreductase subunit N: nuoN (HYPMC_2885).
* D-Ribose 5-phosphate <=> 5-Phospho-alpha-D-ribose 1-diphosphate. ATP + D-Ribose 5-phosphate <=> AMP + 5-Phospho-alpha-D-ribose 1-diphosphate (R01049, EC 2.7.6.1). Catalysed by ribose-phosphate pyrophosphokinase: prs (HYPMC_0932).
* Thiosulfate <=> Sulfate. Thiosulfate + 5 H2O + 8 Ferricytochrome c <=> 2 Sulfate + 8 Ferrocytochrome c + 10 H+ (R10151). Catalysed by sulfane dehydrogenase subunit SoxC: soxC (HYPMC_2348); sulfur-oxidizing protein SoxY: HYPMC_2200, HYPMC_2347; sulfur-oxidizing protein SoxZ: soxZ (HYPMC_2201); S-disulfanyl-L-cysteine oxidoreductase SoxD: conserved protein of unknown function (HYPMC_2349).
* Salicylate <=> 2,5-Dihydroxybenzoate. Salicylate + NADH + Oxygen + H+ <=> 2,5-Dihydroxybenzoate + NAD+ + H2O (R07709, EC 1.14.13.172). Catalysed by naphthalene 1,2-dioxygenase ferredoxin reductase component: HYPMC_3092.
* Salicylate <=> 2,5-Dihydroxybenzoate. Salicylate + NADPH + Oxygen + H+ <=> 2,5-Dihydroxybenzoate + NADP+ + H2O (R07710, EC 1.14.13.172). Catalysed by naphthalene 1,2-dioxygenase ferredoxin reductase component: HYPMC_3092.
* Hydrogen sulfide <=> Sulfur. Hydrogen sulfide + 2 Ferricytochrome c <=> Sulfur + 2 Ferrocytochrome c + 2 H+ (R09499, EC 1.8.2.3). Catalysed by sulfide dehydrogenase [flavocytochrome c] flavoprotein chain: fccB (HYPMC_2198).
* 2-Oxoadipate <=> Glutaryl-CoA. 2-Oxoadipate + CoA + NAD+ <=> Glutaryl-CoA + CO2 + NADH + H+ (R01933, EC 1.2.1.-). Catalysed by dihydrolipoyl dehydrogenase: lpdA, lpd; 2-oxoglutarate dehydrogenase E2 component (dihydrolipoamide succinyltransferase): sucB.
* 6-Deoxy-6-sulfo-D-fructose <=> 6-Deoxy-6-sulfo-D-fructose 1-phosphate. ATP + 6-Deoxy-6-sulfo-D-fructose <=> ADP + 6-Deoxy-6-sulfo-D-fructose 1-phosphate (R10970, EC 2.7.1.184). Catalysed by sulfofructose kinase: HYPMC_4023.
* Malonyl-[acyl-carrier protein] + Hexadecanoyl-[acp] <=> 3-Oxostearoyl-[acp]. Hexadecanoyl-[acp] + Malonyl-[acyl-carrier protein] <=> 3-Oxostearoyl-[acp] + Acyl-carrier protein + CO2 (R07762, EC 2.3.1.179, 2.3.1.41). Catalysed by 3-oxoacyl-[acyl-carrier-protein] synthase I: fabB; 3-oxoacyl-[acyl-carrier-protein] synthase II: fabF.
* 3-Oxostearoyl-[acp] <=> (3R)-3-Hydroxyoctadecanoyl-[acyl-carrier protein]. 3-Oxostearoyl-[acp] + NADPH + H+ <=> (3R)-3-Hydroxyoctadecanoyl-[acyl-carrier protein] + NADP+ (R07763, EC 1.1.1.100). Catalysed by 3-oxoacyl-[acyl-carrier protein] reductase: HYPMC_0036, HYPMC_0653, fabG, HYPMC_2229, HYPMC_3781, HYPMC_3790.
* (3R)-3-Hydroxyoctadecanoyl-[acyl-carrier protein] <=> (2E)-Octadecenoyl-[acp]. (3R)-3-Hydroxyoctadecanoyl-[acyl-carrier protein] <=> (2E)-Octadecenoyl-[acp] + H2O (R07764, EC 2.3.1.-, 4.2.1.-). Catalysed by 3-hydroxyacyl-[acyl-carrier-protein] dehydratase: fabZ.
* (2E)-Octadecenoyl-[acp] <=> Octadecanoyl-[acyl-carrier protein]. (2E)-Octadecenoyl-[acp] + NADH + H+ <=> Octadecanoyl-[acyl-carrier protein] + NAD+ (R07765, EC 1.3.1.9). Catalysed by enoyl-[acyl-carrier protein] reductase I: fabI.
* Retinol <=> Retinal. Retinol + NAD+ <=> Retinal + NADH + H+ (R02124, EC 1.1.1.1). Catalysed by alcohol dehydrogenase, propanol-preferring: HYPMC_4040.
* CoA <=> Acyl-carrier protein. CoA + Apo-[acyl-carrier protein] <=> Adenosine 3',5'-bisphosphate + Acyl-carrier protein (R01625, EC 2.7.8.7, 2.7.8.-). Catalysed by holo-[acyl-carrier protein] synthase: acpS (HYPMC_1176); 4'-phosphopantetheinyl transferase: HYPMC_2654, HYPMC_2837.
* Pantetheine 4'-phosphate <=> Dephospho-CoA. Dephospho-CoA + H2O <=> Pantetheine 4'-phosphate + AMP (R03036, EC 3.6.1.9). Catalysed by nucleoside triphosphate diphosphatase: mazG (HYPMC_2066).
* Acetyl-CoA <=> Malonyl-CoA. Malonyl-CoA <=> Acetyl-CoA + CO2 (R00233, EC 4.1.1.9). Catalysed by malonyl-CoA decarboxylase: matA (HYPMC_1926).
* Acetoacetyl-CoA <=> Acetoacetate. Succinyl-CoA + Acetoacetate <=> Succinate + Acetoacetyl-CoA (R00410, EC 2.8.3.5). Catalysed by 3-oxoacid CoA-transferase subunit A: atoD (HYPMC_0470); 3-oxoacid CoA-transferase subunit B: atoA (HYPMC_0469).
* Acetoacetyl-CoA <=> (S)-3-Hydroxybutanoyl-CoA. (S)-3-Hydroxybutanoyl-CoA + NADP+ <=> Acetoacetyl-CoA + NADPH + H+ (R01976, EC 1.1.1.157). Catalysed by 3-hydroxybutyryl-CoA dehydrogenase: hbdA.
* (S)-3-Hydroxybutanoyl-CoA <=> (R)-3-Hydroxybutanoyl-CoA (R03276, EC 5.1.2.3). Catalysed by 3-hydroxyacyl-CoA dehydrogenase / enoyl-CoA hydratase / 3-hydroxybutyryl-CoA epimerase: HYPMC_2196.
* (R)-3-Hydroxybutanoyl-CoA <=> Poly-beta-hydroxybutyrate. n (R)-3-Hydroxybutanoyl-CoA <=> Poly-beta-hydroxybutyrate + n CoA (R04254, EC 2.3.1.304). Catalysed by poly[(R)-3-hydroxyalkanoate] polymerase subunit PhaC: HYPMC_2436, phaC (HYPMC_2501), HYPMC_4037.
* Poly-beta-hydroxybutyrate <=> (R)-3-((R)-3-Hydroxybutanoyloxy)butanoate. Poly-beta-hydroxybutyrate + H2O <=> Poly[(R)-3-hydroxybutanoate]x + (R)-3-((R)-3-Hydroxybutanoyloxy)butanoate (R05118, EC 3.1.1.75). Catalysed by poly(3-hydroxybutyrate) depolymerase: HYPMC_3857, depA (HYPMC_3911).
* 3-Oxopropanoate <=> beta-Alanine. L-Alanine + 3-Oxopropanoate <=> Pyruvate + beta-Alanine (R00907, EC 2.6.1.18). Catalysed by beta-alanine--pyruvate transaminase: aptA (HYPMC_2758).
* 3-Oxopropanoate <=> beta-Alanine. beta-Alanine + 2-Oxoglutarate <=> 3-Oxopropanoate + L-Glutamate (R00908, EC 2.6.1.19). Catalysed by 4-aminobutyrate aminotransferase: puuE.
* 2,5-Dichloro-4-oxohex-2-enedioate <=> 2,5-Dichloro-carboxymethylenebut-2-en-4-olide. 2,5-Dichloro-carboxymethylenebut-2-en-4-olide + H2O <=> 2,5-Dichloro-4-oxohex-2-enedioate (R06835, EC 3.1.1.45). Catalysed by carboxymethylenebutenolidase: HYPMC_0569, HYPMC_3648, HYPMC_3728.
* L-Glutamate <=> L-Glutamine. L-Glutamine + H2O <=> L-Glutamate + Ammonia (R00256, EC 3.5.1.2, 6.3.5.5). Catalysed by glutaminase: glsA (HYPMC_3120); carbamoyl-phosphate synthase large subunit: carB; carbamoyl-phosphate synthase small subunit: carA; phosphoribosylformylglycinamidine synthase subunit PurQ / glutaminase: purQ.
* L-Glutamate <=> D-Glutamate (R00260, EC 5.1.1.3). Catalysed by glutamate racemase: murI (HYPMC_4757).
* 2-Oxoglutarate <=> L-Glutamate. 2 L-Glutamate + NADP+ <=> L-Glutamine + 2-Oxoglutarate + NADPH + H+ (R00114, EC 1.4.1.13). Catalysed by glutamate synthase (NADPH) large chain: gltB; glutamate synthase (NADPH) small chain: gltD.
* L-Glutamate <=> (S)-1-Pyrroline-5-carboxylate. (S)-1-Pyrroline-5-carboxylate + NAD+ + 2 H2O <=> L-Glutamate + NADH + H+ (R00707, EC 1.2.1.88). Catalysed by RHH-type transcriptional regulator, proline utilization regulon repressor / proline dehydrogenase / delta 1-pyrroline-5-carboxylate dehydrogenase: HYPMC_1107.
* 2-Oxoglutarate <=> L-Glutamate. L-Glutamate + NAD+ + H2O <=> 2-Oxoglutarate + Ammonia + NADH + H+ (R00243, EC 1.4.1.3). Catalysed by glutamate dehydrogenase (NAD(P)+): gdhA.
* (4R)-4-Hydroxy-2-oxoglutarate <=> L-erythro-4-Hydroxyglutamate. L-erythro-4-Hydroxyglutamate + 2-Oxoglutarate <=> (4R)-4-Hydroxy-2-oxoglutarate + L-Glutamate (R05052, EC 2.6.1.1). Catalysed by aspartate aminotransferase: aatA.
* L-erythro-4-Hydroxyglutamate <=> L-1-Pyrroline-3-hydroxy-5-carboxylate. L-1-Pyrroline-3-hydroxy-5-carboxylate + NAD+ + 2 H2O <=> L-erythro-4-Hydroxyglutamate + NADH + H+ (R04444, EC 1.2.1.88). Catalysed by RHH-type transcriptional regulator, proline utilization regulon repressor / proline dehydrogenase / delta 1-pyrroline-5-carboxylate dehydrogenase: HYPMC_1107.
* L-erythro-4-Hydroxyglutamate <=> L-1-Pyrroline-3-hydroxy-5-carboxylate. L-1-Pyrroline-3-hydroxy-5-carboxylate + NADP+ + 2 H2O <=> L-erythro-4-Hydroxyglutamate + NADPH + H+ (R04445, EC 1.2.1.88). Catalysed by RHH-type transcriptional regulator, proline utilization regulon repressor / proline dehydrogenase / delta 1-pyrroline-5-carboxylate dehydrogenase: HYPMC_1107.
* L-erythro-4-Hydroxyglutamate <=> L-4-Hydroxyglutamate semialdehyde. L-erythro-4-Hydroxyglutamate + NADH + H+ <=> L-4-Hydroxyglutamate semialdehyde + NAD+ + H2O (R05051, EC 1.2.1.88). Catalysed by RHH-type transcriptional regulator, proline utilization regulon repressor / proline dehydrogenase / delta 1-pyrroline-5-carboxylate dehydrogenase: HYPMC_1107.
* (4R)-4-Hydroxy-2-oxoglutarate <=> L-erythro-4-Hydroxyglutamate. D-Aspartate + (4R)-4-Hydroxy-2-oxoglutarate <=> Oxaloacetate + L-erythro-4-Hydroxyglutamate (R05053, EC 2.6.1.21). Catalysed by D-alanine transaminase: HYPMC_2071.
* Glyoxylate <=> Glycolate. Glycolate + Acceptor <=> Glyoxylate + Reduced acceptor (R00476, EC 1.1.99.14). Catalysed by glycolate dehydrogenase FAD-linked subunit: HYPMC_3817; glycolate dehydrogenase FAD-binding subunit: HYPMC_3816; glycolate dehydrogenase iron-sulfur subunit: glcF.
* L-Serine + Glyoxylate <=> Glycine + Hydroxypyruvate. L-Serine + Pyruvate <=> Hydroxypyruvate + L-Alanine (R00585, EC 2.6.1.51). Catalysed by alanine-glyoxylate transaminase / serine-glyoxylate transaminase / serine-pyruvate transaminase: sga.
* Pyridoxine <=> Pyridoxine phosphate. ATP + Pyridoxine <=> ADP + Pyridoxine phosphate (R01909, EC 2.7.1.35). Catalysed by pyridoxine kinase: HYPMC_4593.
* Hydroxypyruvate <=> 2-Hydroxy-3-oxopropanoate (R01394, EC 5.3.1.22). Catalysed by hydroxypyruvate isomerase: hyi (HYPMC_0722).
* Ammonia <=> Carbamoyl phosphate. ATP + Ammonia + HCO3- <=> ADP + Carbamoyl phosphate + H2O (R00150, EC 2.7.2.2). Catalysed by carbamate kinase: ybcF (HYPMC_3080).
* alpha-Aminopropiononitrile <=> Alanine. alpha-Aminopropiononitrile + 2 H2O <=> Alanine + Ammonia (R03542, EC 3.5.5.1). Catalysed by nitrilase: HYPMC_3034, HYPMC_3916.
* gamma-Amino-gamma-cyanobutanoate <=> Glutamate. gamma-Amino-gamma-cyanobutanoate + 2 H2O <=> Glutamate + Ammonia (R01887, EC 3.5.5.1). Catalysed by nitrilase: HYPMC_3034, HYPMC_3916.
* Pyruvate <=> (S)-Lactate. (S)-Lactate + 2 Ferricytochrome c <=> Pyruvate + 2 Ferrocytochrome c + 2 H+ (R00196, EC 1.1.2.3). Catalysed by L-lactate dehydrogenase (cytochrome): lldD (HYPMC_2187).
* Acetate <=> Acetyl adenylate. ATP + Acetate <=> Diphosphate + Acetyl adenylate (R00316, EC 6.2.1.1). Catalysed by acetyl-CoA synthetase: HYPMC_1937, acs.
* Acetyl adenylate <=> Acetyl-CoA. Acetyl adenylate + CoA <=> AMP + Acetyl-CoA (R00236, EC 6.2.1.1). Catalysed by acetyl-CoA synthetase: HYPMC_1937, acs.
* Acetaldehyde <=> Acetate. Acetaldehyde + NAD+ + H2O <=> Acetate + NADH + H+ (R00710, EC 1.2.1.3). Catalysed by aldehyde dehydrogenase (NAD+): HYPMC_0256; alcohol / (R,R)-butanediol / aldehyde dehydrogenase: adh (HYPMC_0472).
* Acetaldehyde <=> Acetate. Acetaldehyde + NADP+ + H2O <=> Acetate + NADPH + H+ (R00711, EC 1.2.1.-). Catalysed by aldehyde dehydrogenase: aldA (HYPMC_0549).
* alpha-D-Ribose 1,2-cyclic phosphate 5-phosphate <=> D-Ribose 1,5-bisphosphate. alpha-D-Ribose 1,2-cyclic phosphate 5-phosphate + H2O <=> D-Ribose 1,5-bisphosphate (R10205, EC 3.1.4.55). Catalysed by phosphoribosyl 1,2-cyclic phosphate phosphodiesterase: HYPMC_2033.
* (S)-Lactate <=> Lactoyl-CoA. Lactoyl-CoA + Propanoate <=> (S)-Lactate + Propanoyl-CoA (R01449, EC 2.8.3.1). Catalysed by propionate CoA-transferase: HYPMC_4051.
* Pyruvate <=> Acetyl-CoA. Pyruvate + CoA + NAD+ <=> Acetyl-CoA + CO2 + NADH + H+ (R00209, EC 1.2.1.104). Catalysed by pyruvate dehydrogenase E1 component: aceE (HYPMC_0536); dihydrolipoyl dehydrogenase: lpdA, lpd; pyruvate dehydrogenase E2 component (dihydrolipoyllysine-residue acetyltransferase): pdhB (HYPMC_0537).
* Pyruvate <=> L-Cysteine. L-Cysteine + H2O <=> Hydrogen sulfide + Pyruvate + Ammonia (R00782, EC 4.4.1.13). Catalysed by cysteine-S-conjugate beta-lyase: metC.
* L-Cystine <=> Thiocysteine. L-Cystine + H2O <=> Pyruvate + Ammonia + Thiocysteine (R02408, EC 4.4.1.13). Catalysed by cysteine-S-conjugate beta-lyase: metC.
* L-Cysteate <=> 3-Sulfopyruvate. L-Cysteate + 2-Oxoglutarate <=> 3-Sulfopyruvate + L-Glutamate (R02433, EC 2.6.1.1). Catalysed by aspartate aminotransferase: aatA.
* Pyruvate <=> D-Alanine. D-Alanine + 2-Oxoglutarate <=> Pyruvate + D-Glutamate (R01148, EC 2.6.1.21). Catalysed by D-alanine transaminase: HYPMC_2071.
* D-Alanine <=> D-Alanyl-D-alanine. ATP + 2 D-Alanine <=> ADP + Orthophosphate + D-Alanyl-D-alanine (R01150, EC 6.3.2.4). Catalysed by D-alanine-D-alanine ligase: ddlB (HYPMC_0339).
* Pyruvate <=> D-Alanine. D-Amino acid + Pyruvate <=> 2-Oxo acid + D-Alanine (R01344, EC 2.6.1.21). Catalysed by D-alanine transaminase: HYPMC_2071.
* Pyruvate <=> Mercaptopyruvate. Mercaptopyruvate + Thioredoxin <=> Hydrogen sulfide + Pyruvate + Thioredoxin disulfide (R03105, EC 2.8.1.2). Catalysed by thiosulfate/3-mercaptopyruvate sulfurtransferase: sseA (HYPMC_2938), MPST (HYPMC_3675).
* Pyruvate <=> Acetate. Pyruvate + Ubiquinone + H2O <=> Acetate + Ubiquinol + CO2 (R03145, EC 1.2.5.1). Catalysed by pyruvate dehydrogenase (quinone): poxB (HYPMC_1667).
* 3-Sulfinylpyruvate <=> 3-Sulfino-L-alanine. 3-Sulfino-L-alanine + 2-Oxoglutarate <=> 3-Sulfinylpyruvate + L-Glutamate (R02619, EC 2.6.1.1). Catalysed by aspartate aminotransferase: aatA.
* L-Cysteine + [Enzyme]-cysteine <=> [Enzyme]-S-sulfanylcysteine. [Enzyme]-cysteine + L-Cysteine <=> [Enzyme]-S-sulfanylcysteine + L-Alanine (R07460, EC 2.8.1.7). Catalysed by cysteine desulfurase: HYPMC_1094, iscS (HYPMC_3669).
* Mercaptopyruvate <=> L-Cysteine. L-Cysteine + 2-Oxoglutarate <=> Mercaptopyruvate + Glutamate (R00896, EC 2.6.1.1). Catalysed by aspartate aminotransferase: aatA.
* Phosphoenolpyruvate <=> Pyruvate. Nucleoside triphosphate + Pyruvate <=> NDP + Phosphoenolpyruvate (R02320, EC 2.7.1.40). Catalysed by pyruvate kinase: pyk.
* Phosphoenolpyruvate <=> Enolpyruvoyl-2-diphospho-5'-guanosine. Phosphoenolpyruvate + GTP <=> Enolpyruvoyl-2-diphospho-5'-guanosine + Diphosphate (R12646, EC 2.7.7.105). Catalysed by 2-phospho-L-lactate/phosphoenolpyruvate guanylyltransferase: HYPMC_3548.
* Enolpyruvoyl-2-diphospho-5'-guanosine <=> Dehydro coenzyme F420-0. Enolpyruvoyl-2-diphospho-5'-guanosine + 7,8-Didemethyl-8-hydroxy-5-deazariboflavin <=> GMP + Dehydro coenzyme F420-0 (R12648, EC 2.7.8.28). Catalysed by LPPG:FO 2-phospho-L-lactate transferase: HYPMC_3549.
* Oxaloacetate <=> L-Aspartate. L-Aspartate + H2O + Oxygen <=> Oxaloacetate + Ammonia + Hydrogen peroxide (R00357, EC 1.4.3.16). Catalysed by L-aspartate oxidase: HYPMC_2975.
* Glyoxylate <=> Glycolate. Glycolate + NAD+ <=> Glyoxylate + NADH + H+ (R00717, EC 1.1.1.26). Catalysed by glyoxylate reductase: HYPMC_3376, HYPMC_4751.
* 2-Oxoglutarate <=> Succinyl-CoA. 2-Oxoglutarate + CoA + NAD+ <=> Succinyl-CoA + CO2 + NADH + H+ (R08549, EC 1.2.1.105). Catalysed by 2-oxoglutarate dehydrogenase E1 component: sucA; dihydrolipoyl dehydrogenase: lpdA, lpd; 2-oxoglutarate dehydrogenase E2 component (dihydrolipoamide succinyltransferase): sucB.
* D-Glutamate <=> D-Glutamine. D-Glutamine + H2O <=> D-Glutamate + Ammonia (R01579, EC 3.5.1.2). Catalysed by glutaminase: glsA; phosphoribosylformylglycinamidine synthase subunit PurQ / glutaminase: purQ.
* 2-Hydroxy-6-oxoocta-2,4,7-trienoate <=> 3-Vinylcatechol. 3-Vinylcatechol + Oxygen <=> 2-Hydroxy-6-oxoocta-2,4,7-trienoate (R05404, EC 1.13.11.2). Catalysed by catechol 2,3-dioxygenase: HYPMC_2047.
* 2-Methylprop-2-enoyl-CoA <=> (S)-3-Hydroxyisobutyryl-CoA. 2-Methylprop-2-enoyl-CoA + H2O <=> (S)-3-Hydroxyisobutyryl-CoA (R04224, EC 4.2.1.17). Catalysed by 3-hydroxyacyl-CoA dehydrogenase / enoyl-CoA hydratase / 3-hydroxybutyryl-CoA epimerase: HYPMC_2196.
* (S)-3-Hydroxyisobutyrate <=> (S)-Methylmalonate semialdehyde. (S)-3-Hydroxyisobutyrate + NAD+ <=> (S)-Methylmalonate semialdehyde + NADH + H+ (R05066, EC 1.1.1.31). Catalysed by 3-hydroxyisobutyrate dehydrogenase: HYPMC_1064, HYPMC_2316.
* (S)-Methylmalonate semialdehyde <=> Propanoyl-CoA. (S)-Methylmalonate semialdehyde + CoA + NAD+ <=> Propanoyl-CoA + CO2 + NADH + H+ (R00935, EC 1.2.1.27). Catalysed by malonate-semialdehyde dehydrogenase (acetylating) / methylmalonate-semialdehyde dehydrogenase: HYPMC_2759.
* (S)-Methylmalonate semialdehyde <=> Methylmalonate. (S)-Methylmalonate semialdehyde + NAD+ + H2O <=> Methylmalonate + NADH + H+ (R03869, EC 1.2.1.3). Catalysed by aldehyde dehydrogenase (NAD+): HYPMC_0256.
* (S)-Methylmalonate semialdehyde <=> L-3-Aminoisobutanoate. L-Alanine + (S)-Methylmalonate semialdehyde <=> Pyruvate + L-3-Aminoisobutanoate (R04187, EC 2.6.1.18). Catalysed by beta-alanine--pyruvate transaminase: aptA.
* D-Phenylalanine <=> Phenylpyruvate. D-Phenylalanine + 2-Oxoglutarate <=> Phenylpyruvate + D-Glutamate (R01582, EC 2.6.1.21). Catalysed by D-alanine transaminase: HYPMC_2071.
* 2-Phenylacetamide <=> Phenylacetic acid. 2-Phenylacetamide + H2O <=> Phenylacetic acid + Ammonia (R02540, EC 3.5.1.4). Catalysed by amidase: mcaA (HYPMC_0231), amiE (HYPMC_3571).
* Phenylacetic acid <=> Phenylacetaldehyde. Phenylacetaldehyde + NAD+ + H2O <=> Phenylacetic acid + NADH + H+ (R02536, EC 1.2.1.39). Catalysed by phenylacetaldehyde dehydrogenase: dhaS (HYPMC_0195), dhaS (HYPMC_3610).
* 4-Hydroxyphenylacetaldehyde <=> 4-Hydroxyphenylacetate. 4-Hydroxyphenylacetaldehyde + NAD+ + H2O <=> 4-Hydroxyphenylacetate + NADH + H+ (R02695, EC 1.2.1.39). Catalysed by phenylacetaldehyde dehydrogenase: dhaS.
* 4-Hydroxyphenylacetate <=> 3,4-Dihydroxyphenylacetate. 4-Hydroxyphenylacetate + Oxygen + NADH + H+ <=> 3,4-Dihydroxyphenylacetate + NAD+ + H2O (R02698, EC 1.14.14.9). Catalysed by 4-hydroxyphenylacetate 3-monooxygenase: HYPMC_0261.
* Itaconate <=> Itaconyl-CoA. ATP + Itaconate + CoA <=> ADP + Orthophosphate + Itaconyl-CoA (R02404, EC 6.2.1.5). Catalysed by succinyl-CoA synthetase alpha subunit: sucD; succinyl-CoA synthetase beta subunit: sucC.
* GTP <=> GMP. GTP + H2O <=> GMP + Diphosphate (R00426, EC 3.6.1.9). Catalysed by nucleoside triphosphate diphosphatase: mazG.
* GTP <=> Guanosine 3'-diphosphate 5'-triphosphate. ATP + GTP <=> AMP + Guanosine 3'-diphosphate 5'-triphosphate (R00429, EC 2.7.6.5). Catalysed by GTP diphosphokinase / guanosine-3',5'-bis(diphosphate) 3'-diphosphatase: relA (HYPMC_1173).
* Guanosine 3'-diphosphate 5'-triphosphate <=> Guanosine 3',5'-bis(diphosphate). Guanosine 3'-diphosphate 5'-triphosphate + H2O <=> Guanosine 3',5'-bis(diphosphate) + Orthophosphate (R03409, EC 3.6.1.11, 3.6.1.40). Catalysed by exopolyphosphatase / guanosine-5'-triphosphate,3'-diphosphate pyrophosphatase: HYPMC_3220, HYPMC_4112.
* Guanosine 3',5'-bis(diphosphate) <=> GDP. Guanosine 3',5'-bis(diphosphate) + H2O <=> GDP + Diphosphate (R00336, EC 3.1.7.2). Catalysed by GTP diphosphokinase / guanosine-3',5'-bis(diphosphate) 3'-diphosphatase: relA; guanosine-3',5'-bis(diphosphate) 3'-pyrophosphohydrolase: HYPMC_2462.
* GDP <=> GTP. GTP + Pyruvate <=> GDP + Phosphoenolpyruvate (R00430, EC 2.7.1.40). Catalysed by pyruvate kinase: pyk.
* GTP <=> 3',5'-Cyclic GMP. GTP <=> 3',5'-Cyclic GMP + Diphosphate (R00434, EC 4.6.1.1). Catalysed by adenylate cyclase: HYPMC_0662, HYPMC_2514, HYPMC_2744.
* Guanine <=> GMP. GMP + Diphosphate <=> Guanine + 5-Phospho-alpha-D-ribose 1-diphosphate (R01229, EC 2.4.2.8). Catalysed by hypoxanthine phosphoribosyltransferase: hpt (HYPMC_4061).
* Xanthine <=> Xanthosine 5'-phosphate. Xanthosine 5'-phosphate + Diphosphate <=> Xanthine + 5-Phospho-alpha-D-ribose 1-diphosphate (R02142, EC 2.4.2.8). Catalysed by hypoxanthine phosphoribosyltransferase: hpt.
* Xanthosine 5'-phosphate <=> Xanthosine. Xanthosine 5'-phosphate + H2O <=> Xanthosine + Orthophosphate (R02719, EC 3.1.3.5). Catalysed by 5'/3'-nucleotidase: surE.
* dGTP <=> dGMP. dGTP + H2O <=> dGMP + Diphosphate (R01855, EC 3.6.1.-). Catalysed by XTP/dITP diphosphohydrolase: HYPMC_4706.
* dGTP <=> Deoxyguanosine. dGTP + H2O <=> Deoxyguanosine + Triphosphate (R01856, EC 3.1.5.1). Catalysed by dGTPase: dgt (HYPMC_2694).
* Deoxyguanosine <=> dGMP. dGMP + H2O <=> Deoxyguanosine + Orthophosphate (R01968, EC 3.1.3.5, 3.1.3.89). Catalysed by 5'/3'-nucleotidase: surE; 5'-nucleotidase: HYPMC_2972.
* Dihydrofolate <=> Folate. Dihydrofolate + NAD+ <=> Folate + NADH + H+ (R02235, EC 1.5.1.3). Catalysed by dihydrofolate reductase: dfrA.
* Folate <=> Tetrahydrofolate. Tetrahydrofolate + 2 NAD+ <=> Folate + 2 NADH + 2 H+ (R00937, EC 1.5.1.3). Catalysed by dihydrofolate reductase: dfrA.
* Tetrahydrofolate <=> 10-Formyltetrahydrofolate. 10-Formyltetrahydrofolate + H2O <=> Formate + Tetrahydrofolate (R00944, EC 3.5.1.10). Catalysed by formyltetrahydrofolate deformylase: purU (HYPMC_2267).
* Folinic acid <=> 5,10-Methenyltetrahydrofolate. ATP + Folinic acid + H+ <=> ADP + Orthophosphate + 5,10-Methenyltetrahydrofolate (R02301, EC 6.3.3.2). Catalysed by 5-formyltetrahydrofolate cyclo-ligase: HYPMC_0998.
* Tetrahydrofolate <=> 10-Formyltetrahydrofolate. L-Methionyl-tRNA + 10-Formyltetrahydrofolate <=> Tetrahydrofolate + N-Formylmethionyl-tRNA (R03940, EC 2.1.2.9). Catalysed by methionyl-tRNA formyltransferase: fmt (HYPMC_0639).
* Tetrahydrofolate <=> 5,10-Methenyltetrahydrofolate. 5'-Phosphoribosylglycinamide + 5,10-Methenyltetrahydrofolate + H2O <=> 5'-Phosphoribosyl-N-formylglycinamide + Tetrahydrofolate (R04326, EC 2.1.2.2). Catalysed by phosphoribosylglycinamide formyltransferase 1: purN.
* Folate <=> Tetrahydrofolate. Tetrahydrofolate + 2 NADP+ <=> Folate + 2 NADPH + 2 H+ (R00940, EC 1.5.1.3). Catalysed by dihydrofolate reductase: dfrA.
* Dihydrofolate <=> Folate. Dihydrofolate + NADP+ <=> Folate + NADPH + H+ (R02236, EC 1.5.1.3). Catalysed by dihydrofolate reductase: dfrA.
* L-Methionine <=> Methanethiol. O-Acetyl-L-homoserine + Methanethiol <=> L-Methionine + Acetate (R00651, EC 2.5.1.49). Catalysed by O-acetylhomoserine (thiol)-lyase: metY (HYPMC_2503).
* Thiosulfate <=> Sulfite. Thiosulfate + Cyanide ion <=> Sulfite + Thiocyanate (R01931, EC 2.8.1.1). Catalysed by thiosulfate/3-mercaptopyruvate sulfurtransferase: sseA, MPST.
* Adenosine <=> Adenine. Adenosine + Orthophosphate <=> Adenine + alpha-D-Ribose 1-phosphate (R01561, EC 2.4.2.1). Catalysed by purine-nucleoside/S-methyl-5'-thioadenosine phosphorylase / adenosine deaminase: HYPMC_0934.
* AMP <=> Adenine. AMP + Diphosphate <=> Adenine + 5-Phospho-alpha-D-ribose 1-diphosphate (R00190, EC 2.4.2.7). Catalysed by adenine phosphoribosyltransferase: apt (HYPMC_0918).
* ATP <=> AMP. ATP + H2O <=> AMP + Diphosphate (R00087, EC 3.6.1.9). Catalysed by nucleoside triphosphate diphosphatase: mazG.
* ATP <=> 3',5'-Cyclic AMP. ATP <=> 3',5'-Cyclic AMP + Diphosphate (R00089, EC 4.6.1.1). Catalysed by adenylate cyclase: HYPMC_0662, HYPMC_2514, HYPMC_2744.
* dATP <=> dADP. dATP + Pyruvate <=> dADP + Phosphoenolpyruvate (R01138, EC 2.7.1.40). Catalysed by pyruvate kinase: pyk.
* dADP <=> dAMP. ATP + dAMP <=> ADP + dADP (R01547, EC 2.7.4.3). Catalysed by adenylate kinase: adk.
* dAMP <=> Deoxyadenosine. dAMP + H2O <=> Deoxyadenosine + Orthophosphate (R02088, EC 3.1.3.5, 3.1.3.89). Catalysed by 5'/3'-nucleotidase: surE; 5'-nucleotidase: HYPMC_2972.
* Dimethyl sulfone <=> Methanesulfonic acid. Dimethyl sulfone + 2 Reduced FMN + 2 Oxygen <=> Methanesulfonic acid + Formaldehyde + 2 FMN + 2 H2O (R10203, EC 1.14.14.35). Catalysed by dimethylsulfone monooxygenase: HYPMC_0137.
* Methanesulfonic acid <=> Sulfite. Methanesulfonic acid + NADH + H+ + Oxygen <=> Formaldehyde + NAD+ + Sulfite + H2O (R09513, EC 1.14.13.111). Catalysed by toluene monooxygenase system ferredoxin subunit: tmoC.
* Methanesulfonic acid <=> Sulfite. Methanesulfonic acid + Reduced FMN + Oxygen <=> FMN + Sulfite + H2O + Formaldehyde (R10206, EC 1.14.14.34, 1.14.14.5). Catalysed by FMN reductase: ssuE (HYPMC_0136), HYPMC_0433; alkanesulfonate monooxygenase: ssuD (HYPMC_0141), ssuD (HYPMC_0155), ssuD (HYPMC_3407).
* L-Methionine <=> Methanethiol. L-Methionine + H2O <=> Methanethiol + Ammonia + 2-Oxobutanoate (R00654, EC 4.4.1.11). Catalysed by methionine-gamma-lyase: HYPMC_2205.
* Cob(I)yrinate a,c diamide <=> Adenosyl cobyrinate a,c diamide. Cob(I)yrinate a,c diamide + ATP <=> Adenosyl cobyrinate a,c diamide + Triphosphate (R05220, EC 2.5.1.17). Catalysed by cob(I)alamin adenosyltransferase: meaD; cob(I)alamin adenosyltransferase: cobO.
* 1-(5'-Phosphoribosyl)-5-amino-4-imidazolecarboxamide <=> 5-Amino-4-imidazolecarboxyamide. 1-(5'-Phosphoribosyl)-5-amino-4-imidazolecarboxamide + Diphosphate <=> 5-Amino-4-imidazolecarboxyamide + 5-Phospho-alpha-D-ribose 1-diphosphate (R04378, EC 2.4.2.7). Catalysed by adenine phosphoribosyltransferase: apt.
* IMP <=> Hypoxanthine. IMP + Diphosphate <=> Hypoxanthine + 5-Phospho-alpha-D-ribose 1-diphosphate (R01132, EC 2.4.2.8). Catalysed by hypoxanthine phosphoribosyltransferase: hpt.
* Dimethylallyl diphosphate <=> tRNA containing 6-isopentenyladenosine. Dimethylallyl diphosphate + tRNA adenine <=> Diphosphate + tRNA containing 6-isopentenyladenosine (R01122, EC 2.5.1.75). Catalysed by tRNA dimethylallyltransferase: miaA (HYPMC_1457).
* D-Fructose 1-phosphate <=> Glycerone phosphate. D-Fructose 1-phosphate <=> Glycerone phosphate + D-Glyceraldehyde (R02568, EC 4.1.2.13). Catalysed by fructose-bisphosphate aldolase, class I: HYPMC_0994.
